# Fatty acid metabolism - Methanocaldococcus fervens
KEGG pathway mfe01212
Organism: Methanocaldococcus fervens (Prokaryotes > Archaea > Methanobacteriota > Methanocaldococcus)
Projected from a reference pathway through KEGG orthologs, so not all of it need apply to this organism.
Class: Pathway map

Reactions:
3-Oxohexanoyl-CoA <=> Butanoyl-CoA + Acetyl-CoA. Acetyl-CoA + Butanoyl-CoA <=> CoA + 3-Oxohexanoyl-CoA (R01177, EC 2.3.1.9). Catalysed by acetyl-CoA C-acetyltransferase: Mefer_1483.
Acetoacetyl-CoA <=> Acetyl-CoA. 2 Acetyl-CoA <=> CoA + Acetoacetyl-CoA (R00238, EC 2.3.1.9). Catalysed by acetyl-CoA C-acetyltransferase: Mefer_1483.
